# Cardiolipin Biosynthesis CL(10:0/10:0/i-12:0/a-25:0) (SMP0597436)

Organism: Rattus norvegicus
Category: Metabolite Pathway / Metabolic
Propagated by homology from SMP0175684

## Summary
Cardiolipin (CL) is an important component of the inner mitochondrial membrane where it constitutes about 20% of the total lipid composition. It is essential for the optimal function of numerous enzymes that are involved in mitochondrial energy metabolism (Wikipedia). Cardiolipin biosynthesis occurs mainly in the mitochondria, but there also exists an alternative synthesis route for CDP-diacylglycerol that takes place in the endoplasmic reticulum. This second route may supplement this pathway. All membrane-localized enzymes are coloured dark green in the image. First, dihydroxyacetone phosphate (or glycerone phosphate) from glycolysis is used by the cytosolic enzyme glycerol-3-phosphate dehydrogenase [NAD(+)] to synthesize sn-glycerol 3-phosphate. Second, the mitochondrial outer membrane enzyme glycerol-3-phosphate acyltransferase esterifies an acyl-group to the sn-1 position of sn-glycerol 3-phosphate to form 1-acyl-sn-glycerol 3-phosphate (lysophosphatidic acid or LPA). Third, the enzyme 1-acyl-sn-glycerol-3-phosphate acyltransferase converts LPA into phosphatidic acid (PA or 1,2-diacyl-sn-glycerol 3-phosphate) by esterifying an acyl-group to the sn-2 position of the glycerol backbone. PA is then transferred to the inner mitochondrial membrane to continue cardiolipin synthesis. Fourth, magnesium-dependent phosphatidate cytidylyltransferase catalyzes the conversion of PA into CDP-diacylglycerol. Fifth, CDP-diacylglycerol--glycerol-3-phosphate 3-phosphatidyltransferase synthesizes phosphatidylglycerophosphate (PGP). Sixth, phosphatidylglycerophosphatase and protein-tyrosine phosphatase dephosphorylates PGP to form phosphatidylglycerol (PG). Last, cardiolipin synthase catalyzes the synthesis of cardiolipin by transferring a phosphatidyl group from a second CDP-diacylglycerol to PG. It requires a divalent metal cation cofactor.

## References
PMID 15057822, PMID 22673903, PMID 15489334, PMID 15632090